One subsystem of Path2Models BMID000000142366, a genome-scale metabolic model of Vibrio cholerae LMA3984-4: 2 reactions and 2 genes.
The model assigns no subsystems; reactions are grouped by the KEGG pathway of their KEGG reaction, so a group may be only a fragment of its pathway. Arrows are two-way because the pipeline did not curate directions.

1. D-alanine:D-alanine ligase (ADP-forming), EC 6.3.2.4
   H(+) + D-alanyl-D-alanine + ADP + phosphate <-> 2 D-alanine zwitterion + ATP  (intracellular)
   Genes: VCLMA_B0369
   KEGG R01150

2. alanine racemase, EC 5.1.1.1
   D-alanine zwitterion <-> L-alanine zwitterion  (intracellular)
   Genes: VCLMA_A0330
   KEGG R00401

Genes: VCLMA_B0369, VCLMA_A0330

Subsystem: D-Alanine metabolism